sulfoquinovose degradation V in Escherichia coli str. K-12 substr. MG1655
Subsystem of model_glucose_p_ace_ethanol (bioasp/seed2lp), a genome-scale metabolic model of Escherichia coli str. K-12 substr. MG1655. It holds 1 reaction.
The model file names no subsystems; reactions are grouped by the subsystem or pathway that their identifiers have in BiGG, VMH, KEGG or MetaCyc, so a group may be only a fragment of its pathway.

Boundary reactions, extracellular space, leaves the system: Isethionic acid.